UMP biosynthesis II in Eshraghiella crossota DSM 2876
Subsystem of Generated by homology with MetaCyc database (JunGeng/Microbiota-D3), a genome-scale metabolic model of Eshraghiella crossota DSM 2876. It holds 4 reactions and 5 genes.

reaction | equation | compartment | EC | gene rule | PMID
dihydroorotase;dihydrooratase | (S)-dihydroorotate + H2O <-> N-carbamoyl-L-aspartate + H+ | system | 3.5.2.3 | NQ527_RS09565 [WP_005602382.1] or pyrB [WP_040332041.1] | -
aspartate carbamoyltransferase;aspartate transcarbamylase | carbamoyl phosphate + L-aspartate <-> N-carbamoyl-L-aspartate + H+ + phosphate | system | 2.1.3.2 | pyrB [WP_040332041.1] | -
carbamoyl phosphate synthase;carbamoyl-phosphate synthetase;carbamoyl phosphate synthetase;glutamine-dependent carbamoyl-phosphate synthase;carbamoyl-phosphate synthase (glutamine-hydrolysing) | 2 ATP + L-glutamine + hydrogencarbonate + H2O -> 2 ADP + carbamoyl phosphate + L-glutamate + 2 H+ + phosphate | system | 6.3.5.5 | carB [WP_005602271.1] or NQ527_RS09290 [WP_005602273.1] or pyrB [WP_040332041.1] | -
orotate phosphoribosyltransferase | orotidine 5'-phosphate + diphosphate <-> orotate + 5-phospho-alpha-D-ribose 1-diphosphate | system | 2.4.2.10 | pyrE [WP_005602147.1] | -

Genes: NQ527_RS09565, pyrB, carB, NQ527_RS09290, pyrE